Valine, leucine and isoleucine degradation in Helicobacter typhlonius
Subsystem of KBase model GCF_001460635.1, a genome-scale metabolic model of Helicobacter typhlonius. It holds 3 reactions and 1 gene.
The model file names no subsystems; reactions are grouped by the subsystem or pathway that their identifiers have in BiGG, VMH, KEGG or MetaCyc, so a group may be only a fragment of its pathway.

1. L-Isoleucine:2-oxoglutarate aminotransferase (rxn01575_c0), EC 2.6.1.42
   2-Oxoglutarate + L-Isoleucine <=> L-Glutamate + 3MOP  (cytosol)
   Genes: BN2458_RS06670

2. L-Valine:2-oxoglutarate aminotransferase (rxn00903_c0), EC 2.6.1.42, 2.6.1.6
   2-Oxoglutarate + L-Valine <=> L-Glutamate + 3-Methyl-2-oxobutanoate  (cytosol)
   Genes: BN2458_RS06670

3. L-Leucine:2-oxoglutarate aminotransferase (rxn00806_c0), EC 2.6.1.42, 2.6.1.6, 2.6.1.67
   2-Oxoglutarate + L-Leucine <=> L-Glutamate + 4MOP  (cytosol)
   Genes: BN2458_RS06670